One subsystem of Bacillus_sp._bc15_proteins_newids (pranjan77/syncom_tests), a genome-scale metabolic model of Bacillus sp. bc15: 7 reactions and 3 genes.
The model file names no subsystems; reactions are grouped by the subsystem or pathway that their identifiers have in BiGG, VMH, KEGG or MetaCyc, so a group may be only a fragment of its pathway.

reaction | equation | compartment | EC | gene rule | PMID
Transport by Glut-5 Transporter into Extracellular Space | D-Glucarate [extracellular space] <=> D-Glucarate [cytosol] | several | - | - | -
Glycerophosphodiester phosphodiesterase (Glycerophosphocholine) | Sn-Glycero-3-phosphocholine + H2O => Choline + Glycerol 3-phosphate + H+ | extracellular space | - | Bacillus_sp__bc15_BUA87_RS04905 or Bacillus_sp__bc15_BUA87_RS23805 | -
Glycerophosphodiester phosphodiesterase (Glycerophosphoethanolamine) | Glycerophosphoglycerol + H2O => Glycerol 3-phosphate + Glycerol + H+ | extracellular space | - | Bacillus_sp__bc15_BUA87_RS04905 or Bacillus_sp__bc15_BUA87_RS23805 | -
Glycerophosphodiester phosphodiesterase (Glycerophosphoserine) | Glycerophosphoserine + H2O => Glycerol 3-phosphate + H+ + L-Serine | extracellular space | - | Bacillus_sp__bc15_BUA87_RS04905 or Bacillus_sp__bc15_BUA87_RS23805 | -
NAD diphosphatase, peroxisomal | H2O + NAD+ <=> AMP + NMN + 2 H+ | cytosol | - | Bacillus_sp__bc15_BUA87_RS24325 | -
2-methylpropanoyl-CoA enzyme N6-dihydrolipoyllysine | Dihydrolipoamide + Isobutyryl-CoA <=> S-(2-Methylpropanoyl)-dihydrolipoamide + CoA + H+ | cytosol | - | - | -
BKDC | S-(2-Methylpropanoyl)-dihydrolipoamide + CoA + H+ <=> Dihydrolipoamide + Isobutyryl-CoA | cytosol | - | - | -

Genes: Bacillus_sp__bc15_BUA87_RS04905, Bacillus_sp__bc15_BUA87_RS23805, Bacillus_sp__bc15_BUA87_RS24325

Subsystem: Lipid Metabolism